Integrated stress response (ISR) signaling pathway - Salmonella bongori N268-08
KEGG pathway sbz04156
Organism: Salmonella bongori N268-08 (Prokaryotes > Bacteria > Enterobacteria > Salmonella)
Derived from the reference map by orthology, which does not show that the pathway is active here.
Class: Cellular Processes > Cell growth and death

Genes:
* A464_14: molecular chaperone DnaK [K04043]
* A464_4340: Heat shock protein 60 family chaperone GroEL [K04077; EC 5.6.1.7]
* A464_441: molecular chaperone HtpG [K04079]
* A464_1867: Cation transport protein chaC [K07232; EC 4.3.2.7]
